AGORA2 Akkermansia sp KLE1798: Fatty acid synthesis
Organism: Akkermansia sp KLE1798
102 reactions and 8 genes.

reaction | equation | compartment | EC | gene rule | PMID
enoyl-[acyl-carrier-protein] reductase (NADH) (n-C10:0) | H+ + NADH + trans-Dec-2-enoyl-[acyl-carrier protein] -> Decanoyl-ACP (n-C10:0ACP) + NAD+ | cytosol | 1.3.1.9 | HMPREF3039_RS09290 | -
3-oxoacyl-[acyl-carrier-protein] synthase (n-C12:0) | Decanoyl-ACP (n-C10:0ACP) + H+ + Malonyl-[acyl-carrier protein] -> 3-Oxododecanoyl-[acyl-carrier protein] + acyl carrier protein + CO2 | cytosol | 2.3.1.41 | (HMPREF3039_RS04915 or HMPREF3039_RS05060) and HMPREF3039_RS03350 | -
3-oxoacyl-[acyl-carrier-protein] reductase (n-C12:0) | 3-Oxododecanoyl-[acyl-carrier protein] + H+ + NADPH <-> (R)-3-Hydroxydodecanoyl-[acyl-carrier protein] + NADP+ | cytosol | 1.1.1.100 | HMPREF3039_RS05050 or HMPREF3039_RS11715 | -
Fatty-acyl-ACP synthase (n-C14:0ACP), reversed | acyl carrier protein + CO2 + H2O + Myristoyl-ACP (n-C14:0ACP) + 2 NADP+ -> Dodecanoyl-ACP (n-C12:0ACP) + 3 H+ + Malonyl-[acyl-carrier protein] + 2 NADPH | cytosol | - | - | -
3-oxoacyl-[acyl-carrier-protein] synthase (n-C14:0) | Dodecanoyl-ACP (n-C12:0ACP) + H+ + Malonyl-[acyl-carrier protein] -> 3-Oxotetradecanoyl-[acyl-carrier protein] + acyl carrier protein + CO2 | cytosol | 2.3.1.41 | (HMPREF3039_RS04915 or HMPREF3039_RS05060) and HMPREF3039_RS03350 | -
3-oxoacyl-[acyl-carrier-protein] reductase (n-C14:0) | 3-Oxotetradecanoyl-[acyl-carrier protein] + H+ + NADPH <-> (R)-3-Hydroxytetradecanoyl-[acyl-carrier protein] + NADP+ | cytosol | 1.1.1.100 | HMPREF3039_RS11715 or HMPREF3039_RS05050 | -
3-oxoacyl-[acyl-carrier-protein] synthase (n-C10:0) | H+ + Malonyl-[acyl-carrier protein] + Octanoyl-ACP (n-C8:0ACP) -> 3-Oxodecanoyl-[acyl-carrier protein] + acyl carrier protein + CO2 | cytosol | 2.3.1.41 | (HMPREF3039_RS05060 or HMPREF3039_RS04915) and HMPREF3039_RS03350 | -
3-oxoacyl-[acyl-carrier-protein] reductase (n-C10:0) | 3-Oxodecanoyl-[acyl-carrier protein] + H+ + NADPH <-> (R)-3-Hydroxydecanoyl-[acyl-carrier protein] + NADP+ | cytosol | 1.1.1.100 | HMPREF3039_RS11715 or HMPREF3039_RS05050 | -
10-methyl-undecanoyl-ACPmalonyl-[acyl-carrier-protein] C-acyltransferase (decarboxylating) | 10-methyl-undecanoyl-ACP + H+ + Malonyl-[acyl-carrier protein] -> 12-methyl-3-oxo-tridecanoyl-ACP + acyl carrier protein + CO2 | cytosol | 2.3.1.41 | (HMPREF3039_RS05060 or HMPREF3039_RS04915) and HMPREF3039_RS03350 | -
12-methyl-3-oxo-tridecanoyl-ACPNADP+ oxidoreductase | 12-methyl-3-oxo-tridecanoyl-ACP + H+ + NADPH <-> 12-methyl-3-hydroxy-tridecanoyl-ACP + NADP+ | cytosol | 1.1.1.100 | HMPREF3039_RS11715 or HMPREF3039_RS05050 | -
10-methyl-dodecanoyl-ACPmalonyl-[acyl-carrier-protein] C-acyltransferase (decarboxylating) | 10-methyl-dodecanoyl-ACP + H+ + Malonyl-[acyl-carrier protein] -> 12-methyl-3-oxo-tetra-decanoyl-ACP + acyl carrier protein + CO2 | cytosol | 2.3.1.41 | HMPREF3039_RS03350 and (HMPREF3039_RS04915 or HMPREF3039_RS05060) | -
12-methyl-3-oxo-tetra-decanoyl-ACPNADP+ oxidoreductase | 12-methyl-3-oxo-tetra-decanoyl-ACP + H+ + NADPH <-> 12-methyl-3-hydroxy-tetra-decanoyl-ACP + NADP+ | cytosol | 1.1.1.100 | HMPREF3039_RS05050 or HMPREF3039_RS11715 | -
12-methyl-3-hydroxy-tetra-decanoyl-ACP hydro-lyase | 12-methyl-3-hydroxy-tetra-decanoyl-ACP -> 12-methyl-trans-tetra-dec-2-enoyl-ACP + H2O | cytosol | 4.2.1.59 | - | -
12-methyl-trans-tetra-dec-2-enoyl-ACPNAD+ oxidoreductase (A-specific) | 12-methyl-trans-tetra-dec-2-enoyl-ACP + H+ + NADH -> 12-methyl-tetra-decanoyl-ACP + NAD+ | cytosol | 1.3.1.9 | HMPREF3039_RS09290 | -
12-methyl-tetra-decanoyl-ACPmalonyl-[acyl-carrier-protein] C-acyltransferase (decarboxylating) | 12-methyl-tetra-decanoyl-ACP + H+ + Malonyl-[acyl-carrier protein] -> 14-methyl-3-oxo-hexa-decanoyl-ACP + acyl carrier protein + CO2 | cytosol | 2.3.1.41 | HMPREF3039_RS03350 and (HMPREF3039_RS05060 or HMPREF3039_RS04915) | -
14-methyl-3-oxo-hexa-decanoyl-ACPNADP+ oxidoreductase | 14-methyl-3-oxo-hexa-decanoyl-ACP + H+ + NADPH <-> 14-methyl-3-hydroxy-hexa-decanoyl-ACP + NADP+ | cytosol | 1.1.1.100 | HMPREF3039_RS05050 or HMPREF3039_RS11715 | -
14-methyl-3-hydroxy-hexa-decanoyl-ACP hydro-lyase | 14-methyl-3-hydroxy-hexa-decanoyl-ACP -> 14-methyl-trans-hexa-dec-2-enoyl-ACP + H2O | cytosol | 4.2.1.59 | - | -
14-methyl-trans-hexa-dec-2-enoyl-ACPNAD+ oxidoreductase (A-specific) | 14-methyl-trans-hexa-dec-2-enoyl-ACP + H+ + NADH -> 14-methyl-hexa-decanoyl-ACP + NAD+ | cytosol | 1.3.1.9 | HMPREF3039_RS09290 | -
11-methyl-dodecanoyl-ACPmalonyl-[acyl-carrier-protein] C-acyltransferase (decarboxylating) | 11-methyl-dodecanoyl-ACP + H+ + Malonyl-[acyl-carrier protein] -> 13-methyl-3-oxo-tetra-decanoyl-ACP + acyl carrier protein + CO2 | cytosol | 2.3.1.41 | HMPREF3039_RS03350 and (HMPREF3039_RS04915 or HMPREF3039_RS05060) | -
13-methyl-3-oxo-tetra-decanoyl-ACPNADP+ oxidoreductase | 13-methyl-3-oxo-tetra-decanoyl-ACP + H+ + NADPH <-> 13-methyl-3-hydroxy-tetra-decanoyl-ACP + NADP+ | cytosol | 1.1.1.100 | HMPREF3039_RS05050 or HMPREF3039_RS11715 | -
13-methyl-3-hydroxy-tetra-decanoyl-ACP hydro-lyase | 13-methyl-3-hydroxy-tetra-decanoyl-ACP -> 13-methyl-trans-tetra-dec-2-enoyl-ACP + H2O | cytosol | 4.2.1.59 | - | -
13-methyl-trans-tetra-dec-2-enoyl-ACPNAD+ oxidoreductase (A-specific) | 13-methyl-trans-tetra-dec-2-enoyl-ACP + H+ + NADH -> 13-methyl-tetra-decanoyl-ACP + NAD+ | cytosol | 1.3.1.9 | HMPREF3039_RS09290 | -
13-methyl-tetra-decanoyl-ACPmalonyl-[acyl-carrier-protein] C-acyltransferase (decarboxylating) | 13-methyl-tetra-decanoyl-ACP + H+ + Malonyl-[acyl-carrier protein] -> 15-methyl-3-oxo-hexa-decanoyl-ACP + acyl carrier protein + CO2 | cytosol | 2.3.1.41 | HMPREF3039_RS03350 and (HMPREF3039_RS05060 or HMPREF3039_RS04915) | -
15-methyl-3-oxo-hexa-decanoyl-ACPNADP+ oxidoreductase | 15-methyl-3-oxo-hexa-decanoyl-ACP + H+ + NADPH <-> 15-methyl-3-hydroxy-hexa-decanoyl-ACP + NADP+ | cytosol | 1.1.1.100 | HMPREF3039_RS11715 or HMPREF3039_RS05050 | -
15-methyl-3-hydroxy-hexa-decanoyl-ACP hydro-lyase | 15-methyl-3-hydroxy-hexa-decanoyl-ACP -> 15-methyl-trans-hexa-dec-2-enoyl-ACP + H2O | cytosol | 4.2.1.59 | - | -
15-methyl-trans-hexa-dec-2-enoyl-ACPNAD+ oxidoreductase (A-specific) | 15-methyl-trans-hexa-dec-2-enoyl-ACP + H+ + NADH -> 15-methyl-hexa-decanoyl-ACP + NAD+ | cytosol | 1.3.1.9 | HMPREF3039_RS09290 | -
12-methyl-tridecanoyl-ACPmalonyl-[acyl-carrier-protein] C-acyltransferase (decarboxylating) | 12-methyl-tridecanoyl-ACP + H+ + Malonyl-[acyl-carrier protein] -> 14-methyl-3-oxo-pentadecanoyl-ACP + acyl carrier protein + CO2 | cytosol | 2.3.1.41 | HMPREF3039_RS03350 and (HMPREF3039_RS05060 or HMPREF3039_RS04915) | -
14-methyl-3-oxo-pentadecanoyl-ACPNADP+ oxidoreductase | 14-methyl-3-oxo-pentadecanoyl-ACP + H+ + NADPH <-> 14-methyl-3-hydroxy-pentadecanoyl-ACP + NADP+ | cytosol | 1.1.1.100 | HMPREF3039_RS11715 or HMPREF3039_RS05050 | -
3-oxoacyl-[acyl-carrier-protein] synthase (n-C16:0) | H+ + Malonyl-[acyl-carrier protein] + Myristoyl-ACP (n-C14:0ACP) -> 3-Oxohexadecanoyl-[acyl-carrier protein] + acyl carrier protein + CO2 | cytosol | 2.3.1.41 | (HMPREF3039_RS04915 or HMPREF3039_RS05060) and HMPREF3039_RS03350 | -
3-oxoacyl-[acyl-carrier-protein] reductase (n-C16:0) | 3-Oxohexadecanoyl-[acyl-carrier protein] + H+ + NADPH <-> R-3-hydroxypalmitoyl-[acyl-carrier protein] + NADP+ | cytosol | 1.1.1.100 | HMPREF3039_RS11715 or HMPREF3039_RS05050 | -
3-oxoacyl-[acyl-carrier-protein] synthase (n-C18:0) | H+ + Malonyl-[acyl-carrier protein] + Palmitoyl-ACP (n-C16:0ACP) -> 3-Oxooctadecanoyl-[acyl-carrier protein] + acyl carrier protein + CO2 | cytosol | 2.3.1.41 | (HMPREF3039_RS05060 or HMPREF3039_RS04915) and HMPREF3039_RS03350 | -
3-oxoacyl-[acyl-carrier-protein] reductase (n-C18:0) | 3-Oxooctadecanoyl-[acyl-carrier protein] + H+ + NADPH <-> (R)-3-Hydroxyoctadecanoyl-[acyl-carrier protein] + NADP+ | cytosol | 1.1.1.100 | HMPREF3039_RS11715 or HMPREF3039_RS05050 | -
2-methylpropionyl-ACPmalonyl-[acyl-carrier-protein] C-acyltransferase (decarboxylating) | 2-methylpropionyl-ACP,isobutyryl-ACP + H+ + Malonyl-[acyl-carrier protein] -> 4-methyl-3-oxo-pentanoyl-ACP + acyl carrier protein + CO2 | cytosol | 2.3.1.41 | HMPREF3039_RS03350 and (HMPREF3039_RS04915 or HMPREF3039_RS05060) | -
4-methyl-3-oxo-pentanoyl-ACPNADP+ oxidoreductase | 4-methyl-3-oxo-pentanoyl-ACP + H+ + NADPH <-> 4-methyl-3-hydroxy-pentanoyl-ACP + NADP+ | cytosol | 1.1.1.100 | HMPREF3039_RS11715 or HMPREF3039_RS05050 | -
3-methylbutanoyl-ACPmalonyl-[acyl-carrier-protein] C-acyltransferase (decarboxylating) | 3-methylbutanoyl-ACP,isovaleryl-ACP + H+ + Malonyl-[acyl-carrier protein] -> 5-methyl-3-oxo-hexanoyl-ACP + acyl carrier protein + CO2 | cytosol | 2.3.1.41 | HMPREF3039_RS03350 and (HMPREF3039_RS04915 or HMPREF3039_RS05060) | -
5-methyl-3-oxo-hexanoyl-ACPNADP+ oxidoreductase | 5-methyl-3-oxo-hexanoyl-ACP + H+ + NADPH <-> 5-methyl-3-hydroxy-hexanoyl-ACP + NADP+ | cytosol | 1.1.1.100 | HMPREF3039_RS11715 or HMPREF3039_RS05050 | -
5-methyl-3-hydroxy-hexanoyl-ACP hydro-lyase | 5-methyl-3-hydroxy-hexanoyl-ACP -> 5-methyl-trans-hex-2-enoyl-ACP + H2O | cytosol | 4.2.1.59 | - | -
5-methyl-trans-hex-2-enoyl-ACPNAD+ oxidoreductase (A-specific) | 5-methyl-trans-hex-2-enoyl-ACP + H+ + NADH -> 5-methyl-hexanoyl-ACP + NAD+ | cytosol | 1.3.1.9 | HMPREF3039_RS09290 | -
5-methyl-hexanoyl-ACPmalonyl-[acyl-carrier-protein] C-acyltransferase (decarboxylating) | 5-methyl-hexanoyl-ACP + H+ + Malonyl-[acyl-carrier protein] -> 7-methyl-3-oxo-octanoyl-ACP + acyl carrier protein + CO2 | cytosol | 2.3.1.41 | HMPREF3039_RS03350 and (HMPREF3039_RS05060 or HMPREF3039_RS04915) | -
7-methyl-3-oxo-octanoyl-ACPNADP+ oxidoreductase | 7-methyl-3-oxo-octanoyl-ACP + H+ + NADPH <-> 7-methyl-3-hydroxy-octanoyl-ACP + NADP+ | cytosol | 1.1.1.100 | HMPREF3039_RS05050 or HMPREF3039_RS11715 | -
7-methyl-3-hydroxy-octanoyl-ACP hydro-lyase | 7-methyl-3-hydroxy-octanoyl-ACP -> 7-methyl-trans-oct-2-enoyl-ACP + H2O | cytosol | 4.2.1.59 | - | -
7-methyl-trans-oct-2-enoyl-ACPNAD+ oxidoreductase (A-specific) | 7-methyl-trans-oct-2-enoyl-ACP + H+ + NADH -> 7-methyl-octanoyl-ACP + NAD+ | cytosol | 1.3.1.9 | HMPREF3039_RS09290 | -
7-methyl-octanoyl-ACPmalonyl-[acyl-carrier-protein] C-acyltransferase (decarboxylating) | 7-methyl-octanoyl-ACP + H+ + Malonyl-[acyl-carrier protein] -> 9-methyl-3-oxo-decanoyl-ACP + acyl carrier protein + CO2 | cytosol | 2.3.1.41 | (HMPREF3039_RS05060 or HMPREF3039_RS04915) and HMPREF3039_RS03350 | -
9-methyl-3-oxo-decanoyl-ACPNADP+ oxidoreductase | 9-methyl-3-oxo-decanoyl-ACP + H+ + NADPH <-> 9-methyl-3-hydroxy-decanoyl-ACP + NADP+ | cytosol | 1.1.1.100 | HMPREF3039_RS05050 or HMPREF3039_RS11715 | -
9-methyl-3-hydroxy-decanoyl-ACP hydro-lyase | 9-methyl-3-hydroxy-decanoyl-ACP -> 9-methyl-trans-dec-2-enoyl-ACP + H2O | cytosol | 4.2.1.59 | - | -
9-methyl-trans-dec-2-enoyl-ACPNAD+ oxidoreductase (A-specific) | 9-methyl-trans-dec-2-enoyl-ACP + H+ + NADH -> 9-methyl-decanoyl-ACP + NAD+ | cytosol | 1.3.1.9 | HMPREF3039_RS09290 | -
9-methyl-decanoyl-ACPmalonyl-[acyl-carrier-protein] C-acyltransferase (decarboxylating) | 9-methyl-decanoyl-ACP + H+ + Malonyl-[acyl-carrier protein] -> 11-methyl-3-oxo-dodecanoyl-ACP + acyl carrier protein + CO2 | cytosol | 2.3.1.41 | (HMPREF3039_RS04915 or HMPREF3039_RS05060) and HMPREF3039_RS03350 | -
11-methyl-3-oxo-dodecanoyl-ACPNADP+ oxidoreductase | 11-methyl-3-oxo-dodecanoyl-ACP + H+ + NADPH <-> 11-methyl-3-hydroxy-dodecanoyl-ACP + NADP+ | cytosol | 1.1.1.100 | HMPREF3039_RS05050 or HMPREF3039_RS11715 | -
11-methyl-3-hydroxy-dodecanoyl-ACP hydro-lyase | 11-methyl-3-hydroxy-dodecanoyl-ACP -> 11-methyl-trans-dodec-2-enoyl-ACP + H2O | cytosol | 4.2.1.59 | - | -
11-methyl-trans-dodec-2-enoyl-ACPNAD+ oxidoreductase (A-specific) | 11-methyl-trans-dodec-2-enoyl-ACP + H+ + NADH -> 11-methyl-dodecanoyl-ACP + NAD+ | cytosol | 1.3.1.9 | HMPREF3039_RS09290 | -
4-methyl-3-oxo-hexanoyl-ACPmalonyl-[acyl-carrier-protein] C-acyltransferase (decarboxylating) | 2-methylbutanoyl-ACP,2-methylbutyryl-ACP + H+ + Malonyl-[acyl-carrier protein] -> 4-methyl-3-oxo-hexanoyl-ACP + acyl carrier protein + CO2 | cytosol | 2.3.1.41 | HMPREF3039_RS03350 and (HMPREF3039_RS04915 or HMPREF3039_RS05060) | -
4-methyl-3-oxo-hexanoyl-ACPNADP+ oxidoreductase | 4-methyl-3-oxo-hexanoyl-ACP + H+ + NADPH <-> 4-methyl-3-hydroxy-hexanoyl-ACP + NADP+ | cytosol | 1.1.1.100 | HMPREF3039_RS11715 or HMPREF3039_RS05050 | -
4-methyl-3-hydroxy-hexanoyl-ACP hydro-lyase | 4-methyl-3-hydroxy-hexanoyl-ACP -> 4-methyl-trans-hex-2-enoyl-ACP + H2O | cytosol | 4.2.1.59 | - | -
4-methyl-trans-hex-2-enoyl-ACPNAD+ oxidoreductase (A-specific) | 4-methyl-trans-hex-2-enoyl-ACP + H+ + NADH -> 4-methyl-hexanoyl-ACP + NAD+ | cytosol | 1.3.1.9 | HMPREF3039_RS09290 | -
4-methyl-hexanoyl-ACPmalonyl-[acyl-carrier-protein] C-acyltransferase (decarboxylating) | 4-methyl-hexanoyl-ACP + H+ + Malonyl-[acyl-carrier protein] -> 6-methyl-3-oxo-octanoyl-ACP + acyl carrier protein + CO2 | cytosol | 2.3.1.41 | HMPREF3039_RS03350 and (HMPREF3039_RS04915 or HMPREF3039_RS05060) | -
6-methyl-3-oxo-octanoyl-ACPNADP+ oxidoreductase | 6-methyl-3-oxo-octanoyl-ACP + H+ + NADPH <-> 6-methyl-3-hydroxy-octanoyl-ACP + NADP+ | cytosol | 1.1.1.100 | HMPREF3039_RS11715 or HMPREF3039_RS05050 | -
6-methyl-3-hydroxy-octanoyl-ACP hydro-lyase | 6-methyl-3-hydroxy-octanoyl-ACP -> 6-methyl-trans-oct-2-enoyl-ACP + H2O | cytosol | 4.2.1.59 | - | -
6-methyl-trans-oct-2-enoyl-ACPNAD+ oxidoreductase (A-specific) | 6-methyl-trans-oct-2-enoyl-ACP + H+ + NADH -> 6-methyl-octanoyl-ACP + NAD+ | cytosol | 1.3.1.9 | HMPREF3039_RS09290 | -
6-methyl-octanoyl-ACPmalonyl-[acyl-carrier-protein] C-acyltransferase (decarboxylating) | 6-methyl-octanoyl-ACP + H+ + Malonyl-[acyl-carrier protein] -> 8-methyl-3-oxo-decanoyl-ACP + acyl carrier protein + CO2 | cytosol | 2.3.1.41 | HMPREF3039_RS03350 and (HMPREF3039_RS04915 or HMPREF3039_RS05060) | -
8-methyl-3-oxo-decanoyl-ACPNADP+ oxidoreductase | 8-methyl-3-oxo-decanoyl-ACP + H+ + NADPH <-> 8-methyl-3-hydroxy-decanoyl-ACP + NADP+ | cytosol | 1.1.1.100 | HMPREF3039_RS05050 or HMPREF3039_RS11715 | -
8-methyl-3-hydroxy-decanoyl-ACP hydro-lyase | 8-methyl-3-hydroxy-decanoyl-ACP -> 8-methyl-trans-dec-2-enoyl-ACP + H2O | cytosol | 4.2.1.59 | - | -
8-methyl-trans-dec-2-enoyl-ACPNAD+ oxidoreductase (A-specific) | 8-methyl-trans-dec-2-enoyl-ACP + H+ + NADH -> 8-methyl-decanoyl-ACP + NAD+ | cytosol | 1.3.1.9 | HMPREF3039_RS09290 | -
8-methyl-decanoyl-ACPmalonyl-[acyl-carrier-protein] C-acyltransferase (decarboxylating) | 8-methyl-decanoyl-ACP + H+ + Malonyl-[acyl-carrier protein] -> 10-methyl-3-oxo-dodecanoyl-ACP + acyl carrier protein + CO2 | cytosol | 2.3.1.41 | (HMPREF3039_RS04915 or HMPREF3039_RS05060) and HMPREF3039_RS03350 | -
10-methyl-3-oxo-dodecanoyl-ACPNADP+ oxidoreductase | 10-methyl-3-oxo-dodecanoyl-ACP + H+ + NADPH <-> 10-methyl-3-hydroxy-dodecanoyl-ACP + NADP+ | cytosol | 1.1.1.100 | HMPREF3039_RS05050 or HMPREF3039_RS11715 | -
10-methyl-3-hydroxy-dodecanoyl-ACP hydro-lyase | 10-methyl-3-hydroxy-dodecanoyl-ACP -> 10-methyl-trans-dodec-2-enoyl-ACP + H2O | cytosol | 4.2.1.59 | - | -
10-methyl-trans-dodec-2-enoyl-ACPNAD+ oxidoreductase (A-specific) | 10-methyl-trans-dodec-2-enoyl-ACP + H+ + NADH -> 10-methyl-dodecanoyl-ACP + NAD+ | cytosol | 1.3.1.9 | HMPREF3039_RS09290 | -
4-methyl-pentanoyl-ACPmalonyl-[acyl-carrier-protein] C-acyltransferase (decarboxylating) | 4-methyl-pentanoyl-ACP + H+ + Malonyl-[acyl-carrier protein] -> 6-methyl-3-oxo-heptanoyl-ACP + acyl carrier protein + CO2 | cytosol | 2.3.1.41 | (HMPREF3039_RS04915 or HMPREF3039_RS05060) and HMPREF3039_RS03350 | -
6-methyl-3-oxo-heptanoyl-ACPNADP+ oxidoreductase | 6-methyl-3-oxo-heptanoyl-ACP + H+ + NADPH <-> 6-methyl-3-hydroxy-heptanoyl-ACP + NADP+ | cytosol | 1.1.1.100 | HMPREF3039_RS05050 or HMPREF3039_RS11715 | -
3-oxoacyl-[acyl-carrier-protein] synthase (n-C6:0) | Butyryl-ACP (n-C4:0ACP) + H+ + Malonyl-[acyl-carrier protein] -> 3-Oxohexanoyl-[acyl-carrier protein] + acyl carrier protein + CO2 | cytosol | 2.3.1.41 | (HMPREF3039_RS05060 or HMPREF3039_RS04915) and HMPREF3039_RS03350 | -
3-oxoacyl-[acyl-carrier-protein] reductase (n-C6:0) | 3-Oxohexanoyl-[acyl-carrier protein] + H+ + NADPH <-> (R)-3-Hydroxyhexanoyl-[acyl-carrier protein] + NADP+ | cytosol | 1.1.1.100 | HMPREF3039_RS11715 or HMPREF3039_RS05050 | -
6-methyl-heptanoyl-ACPmalonyl-[acyl-carrier-protein] C-acyltransferase (decarboxylating) | 6-methyl-heptanoyl-ACP + H+ + Malonyl-[acyl-carrier protein] -> 8-methyl-3-oxo-nonanoyl-ACP + acyl carrier protein + CO2 | cytosol | 2.3.1.41 | HMPREF3039_RS03350 and (HMPREF3039_RS05060 or HMPREF3039_RS04915) | -
8-methyl-3-oxo-nonanoyl-ACPNADP+ oxidoreductase | 8-methyl-3-oxo-nonanoyl-ACP + H+ + NADPH <-> 8-methyl-3-hydroxy-nonanoyl-ACP + NADP+ | cytosol | 1.1.1.100 | HMPREF3039_RS05050 or HMPREF3039_RS11715 | -
3-oxoacyl-[acyl-carrier-protein] synthase (n-C8:0) | H+ + Hexanoyl-ACP (n-C6:0ACP) + Malonyl-[acyl-carrier protein] -> 3-Oxooctanoyl-[acyl-carrier protein] + acyl carrier protein + CO2 | cytosol | 2.3.1.41 | HMPREF3039_RS03350 and (HMPREF3039_RS05060 or HMPREF3039_RS04915) | -
3-oxoacyl-[acyl-carrier-protein] reductase (n-C8:0) | 3-Oxooctanoyl-[acyl-carrier protein] + H+ + NADPH <-> (R)-3-Hydroxyoctanoyl-[acyl-carrier protein] + NADP+ | cytosol | 1.1.1.100 | HMPREF3039_RS11715 or HMPREF3039_RS05050 | -
8-methyl-nonanoyl-ACPmalonyl-[acyl-carrier-protein] C-acyltransferase (decarboxylating) | 8-methyl-nonanoyl-ACP + H+ + Malonyl-[acyl-carrier protein] -> 10-methyl-3-oxo-undecanoyl-ACP + acyl carrier protein + CO2 | cytosol | 2.3.1.41 | (HMPREF3039_RS05060 or HMPREF3039_RS04915) and HMPREF3039_RS03350 | -
10-methyl-3-oxo-undecanoyl-ACPNADP+ oxidoreductase | 10-methyl-3-oxo-undecanoyl-ACP + H+ + NADPH <-> 10-methyl-3-hydroxy-undecanoyl-ACP + NADP+ | cytosol | 1.1.1.100 | HMPREF3039_RS05050 or HMPREF3039_RS11715 | -
beta-ketoacyl-ACP synthase | Acetyl-ACP + H+ + Malonyl-[acyl-carrier protein] -> acyl carrier protein + Acetoacetyl-ACP + CO2 | cytosol | 2.3.1.41 | (HMPREF3039_RS05060 or HMPREF3039_RS04915) and HMPREF3039_RS03350 | -
3-oxoacyl-[acyl-carrier-protein] reductase (n-C4:0) | Acetoacetyl-ACP + H+ + NADPH <-> (3R)-3-Hydroxyacyl-[acyl-carrier protein] + NADP+ | cytosol | 1.1.1.100 | HMPREF3039_RS05050 or HMPREF3039_RS11715 | -
10-methyl-trans-undec-2-enoyl-ACPNAD+ oxidoreductase (A-specific) | 10-methyl-trans-undec-2-enoyl-ACP + H+ + NADH -> 10-methyl-undecanoyl-ACP + NAD+ | cytosol | 1.3.1.9 | HMPREF3039_RS09290 | -
enoyl-[acyl-carrier-protein] reductase (NADH) (n-C12:0) | H+ + NADH + trans-Dodec-2-enoyl-[acyl-carrier protein] -> Dodecanoyl-ACP (n-C12:0ACP) + NAD+ | cytosol | 1.3.1.9 | HMPREF3039_RS09290 | -
12-methyl-trans-tridec-2-enoyl-ACPNAD+ oxidoreductase (A-specific) | 12-methyl-trans-tridec-2-enoyl-ACP + H+ + NADH -> 12-methyl-tridecanoyl-ACP + NAD+ | cytosol | 1.3.1.9 | HMPREF3039_RS09290 | -
enoyl-[acyl-carrier-protein] reductase (NADH) (n-C14:0) | H+ + NADH + trans-Tetradec-2-enoyl-[acyl-carrier protein] -> Myristoyl-ACP (n-C14:0ACP) + NAD+ | cytosol | 1.3.1.9 | HMPREF3039_RS09290 | -
14-methyl-trans-pentadec-2-enoyl-ACPNAD+ oxidoreductase (A-specific) | 14-methyl-trans-pentadec-2-enoyl-ACP + H+ + NADH -> 14-methyl-pentadecanoyl-ACP + NAD+ | cytosol | 1.3.1.9 | HMPREF3039_RS09290 | -
enoyl-[acyl-carrier-protein] reductase (NADH) (n-C16:0) | H+ + NADH + trans-Hexadec-2-enoyl-[acyl-carrier protein] -> NAD+ + Palmitoyl-ACP (n-C16:0ACP) | cytosol | 1.3.1.9 | HMPREF3039_RS09290 | -
enoyl-[acyl-carrier-protein] reductase (NADH) (n-C18:0) | H+ + NADH + trans-octadec-2-enoyl-[acyl-carrier protein] -> NAD+ + Octadecanoyl-ACP (n-C18:0ACP) | cytosol | 1.3.1.9 | HMPREF3039_RS09290 | -
enoyl-[acyl-carrier-protein] reductase (NADH) (n-C4:0) | But-2-enoyl-[acyl-carrier protein] + H+ + NADH -> Butyryl-ACP (n-C4:0ACP) + NAD+ | cytosol | 1.3.1.9 | HMPREF3039_RS09290 | -
4-methyl-trans-pent-2-enoyl-ACPNAD+ oxidoreductase (A-specific) | 4-methyl-trans-pent-2-enoyl-ACP + H+ + NADH -> 4-methyl-pentanoyl-ACP + NAD+ | cytosol | 1.3.1.9 | HMPREF3039_RS09290 | -
enoyl-[acyl-carrier-protein] reductase (NADH) (n-C6:0) | H+ + NADH + trans-Hex-2-enoyl-[acyl-carrier protein] -> Hexanoyl-ACP (n-C6:0ACP) + NAD+ | cytosol | 1.3.1.9 | HMPREF3039_RS09290 | -
6-methyl-trans-hept-2-enoyl-ACPNAD+ oxidoreductase (A-specific) | 6-methyl-trans-hept-2-enoyl-ACP + H+ + NADH -> 6-methyl-heptanoyl-ACP + NAD+ | cytosol | 1.3.1.9 | HMPREF3039_RS09290 | -
enoyl-[acyl-carrier-protein] reductase (NADH) (n-C8:0) | H+ + NADH + trans-Oct-2-enoyl-[acyl-carrier protein] -> NAD+ + Octanoyl-ACP (n-C8:0ACP) | cytosol | 1.3.1.9 | HMPREF3039_RS09290 | -
8-methyl-trans-non-2-enoyl-ACPNAD+ oxidoreductase (A-specific) | 8-methyl-trans-non-2-enoyl-ACP + H+ + NADH -> 8-methyl-nonanoyl-ACP + NAD+ | cytosol | 1.3.1.9 | HMPREF3039_RS09290 | -
Fatty-Acid- Coenzyme A Ligase (Tetradecanoate) | ATP + CoA + tetradecanoate (n-C14:0) -> AMP + Diphosphate + Tetradecanoyl-CoA (n-C14:0CoA) | cytosol | 6.2.1.3 | HMPREF3039_RS02390 or HMPREF3039_RS09850 | -
C160 Fatty Acid Activation | ATP + CoA + Hexadecanoate (n-C16:0) -> AMP + Palmitoyl-CoA (n-C16:0CoA) + Diphosphate | cytosol | 6.2.1.3 | HMPREF3039_RS09850 or HMPREF3039_RS02390 | -
Fatty-Acid- Coenzyme A Ligase (Hexadecenoate) | ATP + CoA + Hexadecenoate (n-C16:1) <-> AMP + Hexadecenoyl-CoA (n-C16:1CoA) + Diphosphate | cytosol | - | HMPREF3039_RS02390 or HMPREF3039_RS09850 | -
C180 Fatty Acid Activation | ATP + CoA + octadecanoate (n-C18:0) -> AMP + Diphosphate + Stearoyl-CoA (n-C18:0CoA) | cytosol | 6.2.1.3 | HMPREF3039_RS02390 or HMPREF3039_RS09850 | -
C181 Fatty Acid Activation | ATP + CoA + octadecenoate (n-C18:1) -> AMP + Octadecenoyl-CoA (n-C18:1CoA) + Diphosphate | cytosol | 6.2.1.3 | HMPREF3039_RS02390 or HMPREF3039_RS09850 | -
fatty-acid--CoA ligase (ANTEISO15) | ATP + CoA + Fatty acid (Anteiso-C15:0) <-> fa4coa,Anteiso-C15:0 CoA Anteisopentadecanoyl-CoA + AMP + Diphosphate | cytosol | 6.2.1.3 | HMPREF3039_RS09850 or HMPREF3039_RS02390 | -
fatty-acid--CoA ligase (ANTEISO17) | ATP + CoA + Fatty acid (Anteiso-C17:0) <-> fa12coa,Anteiso-C17:0 CoA Anteisoheptadecanoyl-CoA + AMP + Diphosphate | cytosol | 6.2.1.3 | HMPREF3039_RS09850 or HMPREF3039_RS02390 | -
fatty-acid--CoA ligase (ISO14) | ATP + CoA + Fatty acid (Iso-C14:0) <-> AMP + fa1coa,Iso-C14:0 CoA Isotetradecanoyl-CoA + Diphosphate | cytosol | 6.2.1.3 | HMPREF3039_RS09850 or HMPREF3039_RS02390 | -
fatty-acid--CoA ligase (ISO15) | ATP + CoA + Fatty acid (Iso-C15:0) <-> AMP + fa3coa,Iso-C15:0 CoA Isopentadecanoyl-CoA + Diphosphate | cytosol | 6.2.1.3 | HMPREF3039_RS09850 or HMPREF3039_RS02390 | -
fatty-acid--CoA ligase (ISO16) | ATP + CoA + Fatty acid (iso-C16:0) <-> AMP + fa6coa,Iso-C16:0 CoA Isohexadecanoyl-CoA + Diphosphate | cytosol | 6.2.1.3 | HMPREF3039_RS02390 or HMPREF3039_RS09850 | -
fatty-acid--CoA ligase (ISO17) | ATP + CoA + Fatty acid (Iso-C17:0) <-> AMP + fa11coa, Iso-C17:0 CoA Isoheptadecanoyl-CoA + Diphosphate | cytosol | 6.2.1.3 | HMPREF3039_RS09850 or HMPREF3039_RS02390 | -